Path2Models BMID000000140348: Pantothenate and CoA biosynthesis
Organism: Rickettsia bellii (strain OSU 85-389)
7 reactions and 7 genes.
The model assigns no subsystems; reactions are grouped by the KEGG pathway of their KEGG reaction, so a group may be only a fragment of its pathway. Arrows are two-way because the pipeline did not curate directions.

- 3-methyl-2-oxobutanoate + L-glutamate ⇌ L-valine zwitterion + 2-oxoglutarate in the intracellular. L-Valine:2-oxoglutarate aminotransferase (EC 2.6.1.42, 2.6.1.6), encoded by A1I_04815 or MetaCyc_GH75_908_MONOMER or MetaCyc_GH75_907_MONOMER.
- H(+) + CoA + ADP ⇌ ATP + 3'-dephospho-CoA(2-) in the intracellular. ATP:dephospho-CoA 3'-phosphotransferase (EC 2.7.1.24), encoded by A1I_05960 or MetaCyc_GH75_1128_MONOMER.
- H(+) + ATP + D-pantetheine 4'-phosphate ⇌ diphosphate(3-) + 3'-dephospho-CoA(2-) in the intracellular. ATP:pantetheine-4'-phosphate adenylyltransferase (EC 2.7.7.3), no gene assigned.
- (R)-4'-phosphopantothenate + L-cysteine zwitterion + CTP(3-) ⇌ H(+) + diphosphate(3-) + CMP + N-[(R)-4-phosphonatopantothenoyl]-L-cysteinate in the intracellular. (R)-4'-Phosphopantothenate:L-cysteine ligase (EC 6.3.2.5), no gene assigned.
- H(+) + N-[(R)-4-phosphonatopantothenoyl]-L-cysteinate ⇌ CO(2) + D-pantetheine 4'-phosphate in the intracellular. N-[(R)-4'-Phosphopantothenoyl]-L-cysteine carboxy-lyase (EC 4.1.1.36), no gene assigned.
- H2O + holo-[acyl-carrier protein] ⇌ apo-[acyl-carrier protein] + D-pantetheine 4'-phosphate in the intracellular. [Acyl-carrier-protein] 4'-pantetheine-phosphohydrolase (EC 3.1.4.14), no gene assigned.
- CoA + apo-[acyl-carrier protein] ⇌ adenosine 3',5'-bisphosphate + holo-[acyl-carrier protein] in the intracellular. CoA:apo-[acyl-carrier-protein] pantetheinephosphotransferase (EC 2.7.8.-, 2.7.8.7), encoded by A1I_03695 or MetaCyc_GH75_692_MONOMER.

Genes: A1I_04815, MetaCyc_GH75_908_MONOMER, MetaCyc_GH75_907_MONOMER, A1I_05960, MetaCyc_GH75_1128_MONOMER, A1I_03695, MetaCyc_GH75_692_MONOMER